One subsystem of AGORA2 Escherichia coli DEC12C, a genome-scale metabolic model of Escherichia coli DEC12C, version 2.01: 21 reactions and 13 genes.

1. adenosylcobinamide amidohydrolase, EC 3.5.1.90
   adenosyl-cobyric acid + 1-Aminopropan-2-ol <-> Adenosyl cobinamide + H2O  (cytosol)
   Genes: WP_001342507.1
   MetaNetX MNXR81558

2. Adenosyl cobinamide kinase, EC 2.7.1.156
   Adenosyl cobinamide + ATP -> Adenosyl cobinamide phosphate + ADP + H+  (cytosol)
   Genes: BC87_RS12600 or (BC87_RS22900 or WP_000951781.1)
   MetaNetX MNXR81559

3. Adenosyl cobinamide phosphate guanyltransferase, EC 2.7.1.156
   Adenosyl cobinamide phosphate + GTP + H+ -> Adenosine-GDP-cobinamide + Diphosphate  (cytosol)
   Genes: 868193.3.2865_35.peg
   MetaNetX MNXR356

4. Adenosylcobalamin 5-phosphate synthase, EC 3.1.3.73
   Adenosine-GDP-cobinamide + N1-(alpha-D-ribosyl)-5,6-dimethylbenzimidazole -> Adenosylcobalamin + GMP + H+  (cytosol)
   Genes: 868193.3.2864_37.peg
   MetaNetX MNXR81563

5. cob(I)alamin adenosyltransferase, EC 2.5.1.17
   ATP + Cob(I)alamin + H+ <-> Adenosylcobalamin + triphosphate(5-)  (cytosol)
   MetaNetX MNXR81874

6. Cobinamide adenyltransferase, EC 2.5.1.17
   ATP + Cobinamide + H+ <-> Adenosyl cobinamide + triphosphate(5-)  (cytosol)
   Genes: BC87_RS16580
   MetaNetX MNXR81868

7. Adenosyl cobinamide kinase (GTP), EC 2.7.1.156
   Adenosyl cobinamide + GTP -> Adenosyl cobinamide phosphate + GDP + H+  (cytosol)
   Genes: BC87_RS12600 or (BC87_RS22900 or WP_000951781.1)
   MetaNetX MNXR85460

8. adenosylcobinamide-phosphate synthase, EC 6.3.1.10
   adenosyl-cobyric acid + 1-Aminopropan-2-ol + ATP -> Adenosyl cobinamide + ADP + H+ + phosphate  (cytosol)
   Genes: 868193.3.1783.peg
   MetaNetX MNXR81553

9. adenosylcobinamide-phosphate synthase, EC 6.3.1.10
   adenosyl-cobyric acid + D-1-Aminopropan-2-ol O-phosphate + ATP -> Adenosyl cobinamide phosphate + ADP + H+ + phosphate  (cytosol)
   Genes: 868193.3.1783.peg
   MetaNetX MNXR469

10. precorrin-4 C11-methyltransferase, EC 2.1.1.133
   S-Adenosyl-L-methionine + cobalt-precorrin 4 -> S-Adenosyl-L-homocysteine + cobalt-precorrin 5 + H+  (cytosol)
   MetaNetX MNXR68568

11. S adenosyl L methionine precorrin 1 C methyltransferase
   S-Adenosyl-L-methionine + Precorrin 1 <-> S-Adenosyl-L-homocysteine + dihydrosirohydrochlorin  (cytosol)
   Genes: BC87_RS05200
   MetaNetX MNXR6043

12. S adenosyl L methionine uroporphyrinogen III C methyltransferase
   S-Adenosyl-L-methionine + Uroporphyrinogen III <-> S-Adenosyl-L-homocysteine + H+ + Precorrin 1  (cytosol)
   Genes: BC87_RS05200
   MetaNetX MNXR5475

13. sirohydrochlorin dehydrogenase (NAD), EC 1.3.1.76, 2.1.1.107
   dihydrosirohydrochlorin + NAD+ -> H+ + NADH + sirohydrochlorin  (cytosol)
   Genes: 868193.3.4565_1.peg or 868193.3.4565_1.peg
   MetaNetX MNXR69898

14. sirohydrochlorin ferrochelatase, EC 2.1.1.107, 1.3.1.76, 4.99.1.4
   Fe2+ + sirohydrochlorin -> 3 H+ + Siroheme  (cytosol)
   Genes: BC87_RS05200
   MetaNetX MNXR69900

15. precorrin-5 C1-methyltransferase, EC 2.1.1.-
   S-Adenosyl-L-methionine + cobalt-precorrin 5 + H2O -> Acetaldehyde + S-Adenosyl-L-homocysteine + cobalt-precorrin 6 + H+  (cytosol)
   MetaNetX MNXR68569

16. Oxygen Independent coproporphyrinogen-III oxidase, EC 1.3.99.22
   2 S-Adenosyl-L-methionine + Coproporphyrinogen III -> 2 CO2 + 2 5-Deoxyadenosine + 2 L-methionine + Protoporphyrinogen IX  (cytosol)
   Genes: BC87_RS02595
   MetaNetX MNXR1273

17. protoporphyrinogen oxidase (anaerobic), EC 1.3.3.4
   3 Fumarate + Protoporphyrinogen IX -> Protoporphyrin + 3 Succinate  (cytosol)
   Genes: BC87_RS02690
   MetaNetX MNXR69778

18. cob(II)yrinic acid a,c-diamide reductase, EC 1.16.8.1
   2 Cob(II)yrinate a,c diamide + NADH -> 2 Cob(I)yrinate a,c diamide + H+ + NAD+  (cytosol)
   MetaNetX MNXR71302

19. cob(I)yrinic acid a,c-diamide adenosyltransferase, EC 2.5.1.17
   ATP + Cob(I)yrinate a,c diamide + H+ -> Adenosyl cobyrinate diamide + triphosphate(5-)  (cytosol)
   Genes: 868193.3.1970_29.peg
   MetaNetX MNXR82082

20. L threonine kinase, EC 2.7.1.177
   ATP + L-threonine -> ADP + H+ + L-Threonine O-3-phosphate  (cytosol)
   MetaNetX MNXR27465

21. alpha-ribazole 5-phosphate phosphatase, EC 3.1.3.-
   N1-(5-Phospho-alpha-D-ribosyl)-5,6-dimethylbenzimidazole + H2O -> phosphate + N1-(alpha-D-ribosyl)-5,6-dimethylbenzimidazole  (cytosol)
   MetaNetX MNXR4671

Genes: 868193.3.2865_35.peg, WP_001342507.1, 868193.3.1783.peg, BC87_RS12600, BC87_RS22900, WP_000951781.1, 868193.3.2864_37.peg, BC87_RS16580, BC87_RS02595, 868193.3.1970_29.peg, BC87_RS05200, BC87_RS02690, 868193.3.4565_1.peg

Subsystem: Vitamin B12 metabolism